# Biosynthesis of secondary metabolites - Sphingomonas bisphenolicum (part 1 of 3)
KEGG pathway sbin01110
Organism: Sphingomonas bisphenolicum (Prokaryotes > Bacteria > Alphaproteobacteria > Sphingomonas)
The steps and any description are KEGG's general ones. This genome's genes are matched to them by orthology.
Class: Pathway map

Valine/isoleucine biosynthesis, pyruvate => valine / 2-oxobutanoate => isoleucine (module M00019, complete in this genome)
Step 1: Pyruvate <=> (S)-2-Acetolactate. (S)-2-Acetolactate + CO2 <=> 2 Pyruvate (R00226, EC 2.2.1.6). Catalysed by acetolactate synthase I/II/III large subunit: SBA_ch1_29980; acetolactate synthase I/III small subunit: ilvH (SBA_ch1_30000).
Step 2: (S)-2-Acetolactate <=> 3-Hydroxy-3-methyl-2-oxobutanoic acid (R05071, EC 1.1.1.86). Catalysed by ketol-acid reductoisomerase: ilvC (SBA_ch1_30010).
Step 3: 3-Hydroxy-3-methyl-2-oxobutanoic acid <=> (R)-2,3-Dihydroxy-3-methylbutanoate. (R)-2,3-Dihydroxy-3-methylbutanoate + NADP+ <=> 3-Hydroxy-3-methyl-2-oxobutanoic acid + NADPH + H+ (R04440, EC 1.1.1.86). Catalysed by ketol-acid reductoisomerase: ilvC.
- Alternative to steps 2-3: (S)-2-Acetolactate => (R)-2,3-Dihydroxy-3-methylbutanoate. (R)-2,3-Dihydroxy-3-methylbutanoate + NADP+ <=> (S)-2-Acetolactate + NADPH + H+ (R04439, EC 1.1.1.86). Catalysed by ketol-acid reductoisomerase: ilvC.
Step 4: (R)-2,3-Dihydroxy-3-methylbutanoate <=> 3-Methyl-2-oxobutanoic acid. (R)-2,3-Dihydroxy-3-methylbutanoate <=> 3-Methyl-2-oxobutanoic acid + H2O (R04441, EC 4.2.1.9). Catalysed by dihydroxy-acid dehydratase: ilvD_2 (SBA_ch1_36010).
Step 5: 3-Methyl-2-oxobutanoic acid <=> L-Valine. L-Valine + 2-Oxoglutarate <=> 3-Methyl-2-oxobutanoic acid + L-Glutamate (R01214, EC 2.6.1.42). Catalysed by branched-chain amino acid aminotransferase: ilvE (SBA_ch1_08990).
Step 6: New starting compound: 2-Oxobutanoate <=> (S)-2-Aceto-2-hydroxybutanoate. Pyruvate + 2-Oxobutanoate <=> (S)-2-Aceto-2-hydroxybutanoate + CO2 (R08648, EC 2.2.1.6). Catalysed by acetolactate synthase I/II/III large subunit: SBA_ch1_29980; acetolactate synthase I/III small subunit: ilvH.
Step 7: (S)-2-Aceto-2-hydroxybutanoate <=> (R)-3-Hydroxy-3-methyl-2-oxopentanoate (R05069, EC 1.1.1.86). Catalysed by ketol-acid reductoisomerase: ilvC.
Step 8: (R)-3-Hydroxy-3-methyl-2-oxopentanoate <=> (R)-2,3-Dihydroxy-3-methylpentanoate. (R)-2,3-Dihydroxy-3-methylpentanoate + NADP+ <=> (R)-3-Hydroxy-3-methyl-2-oxopentanoate + NADPH + H+ (R05068, EC 1.1.1.86). Catalysed by ketol-acid reductoisomerase: ilvC.
Step 9: (R)-2,3-Dihydroxy-3-methylpentanoate <=> (S)-3-Methyl-2-oxopentanoic acid. (R)-2,3-Dihydroxy-3-methylpentanoate <=> (S)-3-Methyl-2-oxopentanoic acid + H2O (R05070, EC 4.2.1.9). Catalysed by dihydroxy-acid dehydratase: ilvD_2.
Step 10: (S)-3-Methyl-2-oxopentanoic acid <=> L-Isoleucine. L-Isoleucine + 2-Oxoglutarate <=> (S)-3-Methyl-2-oxopentanoic acid + L-Glutamate (R02199, EC 2.6.1.42). Catalysed by branched-chain amino acid aminotransferase: ilvE.

Histidine biosynthesis, PRPP => histidine (module M00026, complete in this genome)
Step 1: 5-Phospho-alpha-D-ribose 1-diphosphate <=> 1-(5-Phospho-D-ribosyl)-ATP. 1-(5-Phospho-D-ribosyl)-ATP + Diphosphate <=> ATP + 5-Phospho-alpha-D-ribose 1-diphosphate (R01071, EC 2.4.2.17). Catalysed by ATP phosphoribosyltransferase: hisG (SBA_ch1_07530); ATP phosphoribosyltransferase regulatory subunit: hisZ (SBA_ch1_11520).
Step 2: 1-(5-Phospho-D-ribosyl)-ATP <=> Phosphoribosyl-AMP. 1-(5-Phospho-D-ribosyl)-ATP + H2O <=> Phosphoribosyl-AMP + Diphosphate (R04035, EC 3.6.1.31). Catalysed by phosphoribosyl-ATP pyrophosphohydrolase: hisE (SBA_ch1_10950).
Step 3: Phosphoribosyl-AMP <=> 5-(5-Phospho-D-ribosylaminoformimino)-1-(5-phosphoribosyl)-imidazole-4-carboxamide. Phosphoribosyl-AMP + H2O <=> 5-(5-Phospho-D-ribosylaminoformimino)-1-(5-phosphoribosyl)-imidazole-4-carboxamide (R04037, EC 3.5.4.19). Catalysed by phosphoribosyl-AMP cyclohydrolase: hisI (SBA_ch1_29440).
Step 4: 5-(5-Phospho-D-ribosylaminoformimino)-1-(5-phosphoribosyl)-imidazole-4-carboxamide <=> N-(5'-Phospho-D-1'-ribulosylformimino)-5-amino-1-(5''-phospho-D-ribosyl)-4-imidazolecarboxamide (R04640, EC 5.3.1.16). Catalysed by phosphoribosylformimino-5-aminoimidazole carboxamide ribotide isomerase: hisA (SBA_ch1_10980).
Step 5: N-(5'-Phospho-D-1'-ribulosylformimino)-5-amino-1-(5''-phospho-D-ribosyl)-4-imidazolecarboxamide <=> D-erythro-1-(Imidazol-4-yl)glycerol 3-phosphate. N-(5'-Phospho-D-1'-ribulosylformimino)-5-amino-1-(5''-phospho-D-ribosyl)-4-imidazolecarboxamide + L-Glutamine <=> D-erythro-1-(Imidazol-4-yl)glycerol 3-phosphate + 1-(5'-Phosphoribosyl)-5-amino-4-imidazolecarboxamide + L-Glutamate (R04558, EC 4.3.2.10). Catalysed by imidazole glycerol-phosphate synthase subunit HisF: hisF (SBA_ch1_10970); imidazole glycerol-phosphate synthase subunit HisH: hisH (SBA_ch1_10990).
Step 6: D-erythro-1-(Imidazol-4-yl)glycerol 3-phosphate <=> 3-(Imidazol-4-yl)-2-oxopropyl phosphate. D-erythro-1-(Imidazol-4-yl)glycerol 3-phosphate <=> 3-(Imidazol-4-yl)-2-oxopropyl phosphate + H2O (R03457, EC 4.2.1.19). Catalysed by imidazoleglycerol-phosphate dehydratase: hisB (SBA_ch1_11010).
Step 7: 3-(Imidazol-4-yl)-2-oxopropyl phosphate <=> L-Histidinol phosphate. L-Histidinol phosphate + 2-Oxoglutarate <=> 3-(Imidazol-4-yl)-2-oxopropyl phosphate + L-Glutamate (R03243, EC 2.6.1.9). Catalysed by histidinol-phosphate aminotransferase: SBA_ch1_00410, hisC_1 (SBA_ch1_08690), SBA_ch1_15090, hisC_2 (SBA_ch1_15100).
Step 8: L-Histidinol phosphate <=> L-Histidinol. L-Histidinol phosphate + H2O <=> L-Histidinol + Orthophosphate (R03013, EC 3.1.3.15). Catalysed by histidinol-phosphatase: SBA_ch1_06930.
Step 9: L-Histidinol <=> L-Histidinal. L-Histidinol + NAD+ <=> L-Histidinal + NADH + H+ (R03012, EC 1.1.1.23). Catalysed by histidinol dehydrogenase: hisD (SBA_ch1_07540).
Step 10: L-Histidinal <=> L-Histidine. L-Histidinal + H2O + NAD+ <=> L-Histidine + NADH + H+ (R01163, EC 1.1.1.23). Catalysed by histidinol dehydrogenase: hisD.

Shikimate pathway, phosphoenolpyruvate + erythrose-4P => chorismate (module M00022, complete in this genome)
Step 1: Phosphoenolpyruvate + D-Erythrose 4-phosphate <=> 2-Dehydro-3-deoxy-D-arabino-heptonate 7-phosphate. Phosphoenolpyruvate + D-Erythrose 4-phosphate + H2O <=> 2-Dehydro-3-deoxy-D-arabino-heptonate 7-phosphate + Orthophosphate (R01826, EC 2.5.1.54). Catalysed by 3-deoxy-7-phosphoheptulonate synthase: SBA_ch1_12650.
Step 2: 2-Dehydro-3-deoxy-D-arabino-heptonate 7-phosphate <=> 3-Dehydroquinate. 2-Dehydro-3-deoxy-D-arabino-heptonate 7-phosphate <=> 3-Dehydroquinate + Orthophosphate (R03083, EC 4.2.3.4). Catalysed by 3-dehydroquinate synthase: aroB (SBA_ch1_17190).
Step 3: 3-Dehydroquinate <=> 3-Dehydroshikimate. 3-Dehydroquinate <=> 3-Dehydroshikimate + H2O (R03084, EC 4.2.1.10). Catalysed by 3-dehydroquinate dehydratase II: aroQ (SBA_ch1_36410).
Step 4: 3-Dehydroshikimate <=> Shikimate. Shikimate + NADP+ <=> 3-Dehydroshikimate + NADPH + H+ (R02413, EC 1.1.1.25). Catalysed by shikimate dehydrogenase: aroE (SBA_ch1_05620).
Step 5: Shikimate <=> Shikimate 3-phosphate. ATP + Shikimate <=> ADP + Shikimate 3-phosphate (R02412, EC 2.7.1.71). Catalysed by shikimate kinase: aroK (SBA_ch1_17200).
Step 6: Shikimate 3-phosphate <=> 5-O-(1-Carboxyvinyl)-3-phosphoshikimate. Phosphoenolpyruvate + Shikimate 3-phosphate <=> Orthophosphate + 5-O-(1-Carboxyvinyl)-3-phosphoshikimate (R03460, EC 2.5.1.19). Catalysed by 3-phosphoshikimate 1-carboxyvinyltransferase: aroA (SBA_ch1_29240).
Step 7: 5-O-(1-Carboxyvinyl)-3-phosphoshikimate <=> Chorismate. 5-O-(1-Carboxyvinyl)-3-phosphoshikimate <=> Chorismate + Orthophosphate (R01714, EC 4.2.3.5). Catalysed by chorismate synthase: aroC (SBA_ch1_11660).

Tryptophan biosynthesis, chorismate => tryptophan (module M00023, complete in this genome)
Step 1: Chorismate <=> Anthranilate. Chorismate + Ammonia <=> Anthranilate + Pyruvate + H2O (R00985, EC 4.1.3.27). Catalysed by anthranilate synthase component I: SBA_ch1_17470; anthranilate synthase component II: trpG (SBA_ch1_23180). Alternatively: Chorismate + L-Glutamine <=> Anthranilate + Pyruvate + L-Glutamate (R00986, EC 4.1.3.27). Catalysed by anthranilate synthase component I: SBA_ch1_17470; anthranilate synthase component II: trpG.
Step 2: Anthranilate <=> N-(5-Phospho-D-ribosyl)anthranilate. N-(5-Phospho-D-ribosyl)anthranilate + Diphosphate <=> Anthranilate + 5-Phospho-alpha-D-ribose 1-diphosphate (R01073, EC 2.4.2.18). Catalysed by anthranilate phosphoribosyltransferase: trpD (SBA_ch1_23170).
Step 3: N-(5-Phospho-D-ribosyl)anthranilate <=> 1-(2-Carboxyphenylamino)-1-deoxy-D-ribulose 5-phosphate (R03509, EC 5.3.1.24). Catalysed by phosphoribosylanthranilate isomerase: trpF (SBA_ch1_29070).
Step 4: 1-(2-Carboxyphenylamino)-1-deoxy-D-ribulose 5-phosphate <=> Indoleglycerol phosphate. 1-(2-Carboxyphenylamino)-1-deoxy-D-ribulose 5-phosphate <=> Indoleglycerol phosphate + CO2 + H2O (R03508, EC 4.1.1.48). Catalysed by indole-3-glycerol phosphate synthase: trpC (SBA_ch1_23160).
Step 5: Indoleglycerol phosphate <=> L-Tryptophan. L-Serine + Indoleglycerol phosphate <=> L-Tryptophan + D-Glyceraldehyde 3-phosphate + H2O (R02722, EC 4.2.1.20). Catalysed by tryptophan synthase alpha chain: trpA (SBA_ch1_29090); tryptophan synthase beta chain: trpB (SBA_ch1_29080).

Glyoxylate cycle (module M00012, complete in this genome)
Step 1: Acetyl-CoA + Oxaloacetate <=> Citrate. Citrate + CoA <=> Acetyl-CoA + H2O + Oxaloacetate (R00351, EC 2.3.3.1). Catalysed by citrate synthase: cisY (SBA_ch1_22990).
Step 2: Citrate <=> cis-Aconitate. Citrate <=> cis-Aconitate + H2O (R01325, EC 4.2.1.3). Catalysed by aconitate hydratase 2 / 2-methylisocitrate dehydratase: acnB (SBA_ch1_18090); aconitate hydratase A / 2-methylisocitrate dehydratase: SBA_ch1_18100.
Step 3: cis-Aconitate <=> Isocitrate. Isocitrate <=> cis-Aconitate + H2O (R01900, EC 4.2.1.3). Catalysed by aconitate hydratase 2 / 2-methylisocitrate dehydratase: acnB; aconitate hydratase A / 2-methylisocitrate dehydratase: SBA_ch1_18100.
Step 4: Isocitrate <=> Glyoxylate. Isocitrate <=> Succinate + Glyoxylate (R00479, EC 4.1.3.1). Catalysed by isocitrate/methylisocitrate lyase: SBA_ch1_13290.
Step 5: Acetyl-CoA + Glyoxylate <=> (S)-Malate. (S)-Malate + CoA <=> Acetyl-CoA + H2O + Glyoxylate (R00472, EC 2.3.3.9). Catalysed by malate synthase: glcB (SBA_ch1_29350).
Step 6: (S)-Malate <=> Oxaloacetate. (S)-Malate + NAD+ <=> Oxaloacetate + NADH + H+ (R00342, EC 1.1.1.37). Catalysed by malate dehydrogenase: mdh (SBA_ch1_33730).

Threonine biosynthesis, aspartate => homoserine => threonine (module M00018, complete in this genome)
Step 1: L-Aspartate <=> 4-Phospho-L-aspartate. ATP + L-Aspartate <=> ADP + 4-Phospho-L-aspartate (R00480, EC 2.7.2.4). Catalysed by aspartate kinase: SBA_ch1_14940.
Step 2: 4-Phospho-L-aspartate <=> L-Aspartate 4-semialdehyde. L-Aspartate 4-semialdehyde + Orthophosphate + NADP+ <=> 4-Phospho-L-aspartate + NADPH + H+ (R02291, EC 1.2.1.11). Catalysed by aspartate-semialdehyde dehydrogenase: asd (SBA_ch1_24560).
Step 3: L-Aspartate 4-semialdehyde <=> L-Homoserine. L-Homoserine + NAD+ <=> L-Aspartate 4-semialdehyde + NADH + H+ (R01773, EC 1.1.1.3). Catalysed by homoserine dehydrogenase: SBA_ch1_03030. Alternatively: L-Homoserine + NADP+ <=> L-Aspartate 4-semialdehyde + NADPH + H+ (R01775, EC 1.1.1.3). Catalysed by homoserine dehydrogenase: SBA_ch1_03030.
Step 4: L-Homoserine <=> O-Phospho-L-homoserine. ATP + L-Homoserine <=> ADP + O-Phospho-L-homoserine (R01771, EC 2.7.1.39). Catalysed by homoserine kinase type II: thrB (SBA_ch1_35270).
Step 5: O-Phospho-L-homoserine <=> L-Threonine. O-Phospho-L-homoserine + H2O <=> L-Threonine + Orthophosphate (R01466, EC 4.2.3.1). Catalysed by threonine synthase: SBA_ch1_03850, SBA_ch1_13470.

Lycopene biosynthesis, geranylgeranyl-PP => lycopene (module M00097, complete in this genome)
Step 1: Geranylgeranyl diphosphate <=> Prephytoene diphosphate. 2 Geranylgeranyl diphosphate <=> Diphosphate + Prephytoene diphosphate (R02065, EC 2.5.1.32). Catalysed by 15-cis-phytoene synthase: SBA_ch1_01660.
Step 2: Prephytoene diphosphate <=> 15-cis-Phytoene. Prephytoene diphosphate <=> Diphosphate + 15-cis-Phytoene (R04218, EC 2.5.1.32). Catalysed by 15-cis-phytoene synthase: SBA_ch1_01660.
Step 3: 15-cis-Phytoene <=> 15,9'-dicis-Phytofluene. Reaction R09653. No gene is listed for this step.
Step 4: 15,9'-dicis-Phytofluene <=> 9,15,9'-tricis-zeta-Carotene. Reaction R09654. No gene is listed for this step.
Step 5: 9,15,9'-tricis-zeta-Carotene <=> 9,9'-dicis-zeta-Carotene. Reaction R09655. No gene is listed for this step.
Step 6: 9,9'-dicis-zeta-Carotene <=> 7,9,9'-tricis-Neurosporene. Reaction R09656. No gene is listed for this step.
Step 7: 7,9,9'-tricis-Neurosporene <=> 7,9,7',9'-tetracis-Lycopene. Reaction R09658. No gene is listed for this step.
Step 8: 7,9,7',9'-tetracis-Lycopene <=> Lycopene. Reaction R07512. No gene is listed for this step.
Step 9: From the product of step 2: 15-cis-Phytoene <=> all-trans-Phytofluene. 15-cis-Phytoene + Acceptor <=> all-trans-Phytofluene + Reduced acceptor (R09692, EC 1.3.99.28, 1.3.99.29, 1.3.99.31). Catalysed by phytoene desaturase: crtI (SBA_ch1_01680).
Step 10: all-trans-Phytofluene <=> all-trans-zeta-Carotene. all-trans-Phytofluene + Acceptor <=> all-trans-zeta-Carotene + Reduced acceptor (R04787, EC 1.3.99.28, 1.3.99.29, 1.3.99.31). Catalysed by phytoene desaturase: crtI.
Step 11: all-trans-zeta-Carotene <=> all-trans-Neurosporene. all-trans-zeta-Carotene + Reduced acceptor + Oxygen <=> all-trans-Neurosporene + 2 H2O + Acceptor (R04798, EC 1.3.99.26, 1.3.99.28, 1.3.99.31). Catalysed by phytoene desaturase: crtI.
Step 12: all-trans-Neurosporene <=> Lycopene. all-trans-Neurosporene + Reduced acceptor + Oxygen <=> Lycopene + Acceptor + 2 H2O (R04800, EC 1.3.99.26, 1.3.99.31). Catalysed by phytoene desaturase: crtI.

Leucine biosynthesis, 2-oxoisovalerate => 2-oxoisocaproate (module M00432, complete in this genome)
Step 1: 3-Methyl-2-oxobutanoic acid + Acetyl-CoA <=> alpha-Isopropylmalate. alpha-Isopropylmalate + CoA <=> Acetyl-CoA + 3-Methyl-2-oxobutanoic acid + H2O (R01213, EC 2.3.3.13). Catalysed by 2-isopropylmalate synthase: leuA (SBA_ch1_30040).
Step 2: alpha-Isopropylmalate <=> (2R,3S)-3-Isopropylmalate. alpha-Isopropylmalate <=> 2-Isopropylmaleate + H2O (R03968, EC 4.2.1.33). Catalysed by 3-isopropylmalate/(R)-2-methylmalate dehydratase large subunit: leuC (SBA_ch1_13320); 3-isopropylmalate/(R)-2-methylmalate dehydratase small subunit: leuD (SBA_ch1_13330). Then: (2R,3S)-3-Isopropylmalate <=> 2-Isopropylmaleate + H2O (R04001, EC 4.2.1.33). Catalysed by 3-isopropylmalate/(R)-2-methylmalate dehydratase large subunit: leuC; 3-isopropylmalate/(R)-2-methylmalate dehydratase small subunit: leuD.
Step 3: (2R,3S)-3-Isopropylmalate => 4-Methyl-2-oxopentanoate. (2R,3S)-3-Isopropylmalate + NAD+ <=> (2S)-2-Isopropyl-3-oxosuccinate + NADH + H+ (R04426, EC 1.1.1.85). Catalysed by 3-isopropylmalate dehydrogenase: leuB (SBA_ch1_26750). Then: 4-Methyl-2-oxopentanoate + CO2 <=> (2S)-2-Isopropyl-3-oxosuccinate (R01652). Non-enzymatic.

dTDP-L-Rha biosynthesis, Glc-1P => dTDP-L-Rha (module M00793, complete in this genome)
Step 1: D-Glucose 1-phosphate <=> dTDP-glucose. dTTP + D-Glucose 1-phosphate <=> Diphosphate + dTDP-glucose (R02328, EC 2.7.7.24). Catalysed by glucose-1-phosphate thymidylyltransferase: rmlA (SBA_ch1_36310).
Step 2: dTDP-glucose <=> dTDP-4-oxo-6-deoxy-D-glucose. dTDP-glucose <=> dTDP-4-oxo-6-deoxy-D-glucose + H2O (R06513, EC 4.2.1.46). Catalysed by dTDP-glucose 4,6-dehydratase: rfbB (SBA_ch1_36280).
Step 3: dTDP-4-oxo-6-deoxy-D-glucose <=> dTDP-4-dehydro-beta-L-rhamnose (R06514, EC 5.1.3.13). Catalysed by dTDP-4-dehydrorhamnose 3,5-epimerase: SBA_ch1_36300.
Step 4: dTDP-4-dehydro-beta-L-rhamnose <=> dTDP-L-rhamnose. dTDP-L-rhamnose + NADP+ <=> dTDP-4-dehydro-beta-L-rhamnose + NADPH + H+ (R02777, EC 1.1.1.133). Catalysed by dTDP-4-dehydrorhamnose reductase: SBA_ch1_28680, rfbD (SBA_ch1_36290).

Zeaxanthin biosynthesis, lycopene => beta-carotene => zeaxanthin (module M01045, complete in this genome)
Step 1: Lycopene <=> gamma-Carotene (R05341, EC 5.5.1.19). Catalysed by lycopene beta-cyclase: SBA_ch1_01690.
Step 2: gamma-Carotene <=> beta-Carotene (R03824, EC 5.5.1.19). Catalysed by lycopene beta-cyclase: SBA_ch1_01690.
Step 3: beta-Carotene <=> beta-Cryptoxanthin. beta-Carotene + 2 Reduced ferredoxin + H+ + Oxygen <=> beta-Cryptoxanthin + 2 Oxidized ferredoxin + H2O (R07558, EC 1.14.15.24). Catalysed by beta-carotene 3-hydroxylase: SBA_ch1_11100.
Step 4: beta-Cryptoxanthin <=> Zeaxanthin. beta-Cryptoxanthin + 2 Reduced ferredoxin + H+ + Oxygen <=> Zeaxanthin + 2 Oxidized ferredoxin + H2O (R07559, EC 1.14.15.24). Catalysed by beta-carotene 3-hydroxylase: SBA_ch1_11100.

Cysteine biosynthesis, serine => cysteine (module M00021, complete in this genome)
Step 1: L-Serine <=> O-Acetyl-L-serine. L-Serine + Acetyl-CoA <=> O-Acetyl-L-serine + CoA (R00586, EC 2.3.1.30). Catalysed by serine O-acetyltransferase: SBA_ch1_33580, SBA_ch1_35470.
Step 2: O-Acetyl-L-serine + Hydrogen sulfide <=> L-Cysteine. O-Acetyl-L-serine + Hydrogen sulfide <=> L-Cysteine + Acetate (R00897, EC 2.5.1.47). Catalysed by cysteine synthase: cysK_1 (SBA_ch1_13850), cysK_2 (SBA_ch1_35130).

Riboflavin biosynthesis, plants and bacteria, GTP => riboflavin/FMN/FAD (module M00125, partly present)
Step 1: GTP <=> 2,5-Diamino-6-(5-phospho-D-ribosylamino)pyrimidin-4(3H)-one. GTP + 4 H2O <=> Formate + 2,5-Diamino-6-(5-phospho-D-ribosylamino)pyrimidin-4(3H)-one + 2 Orthophosphate (R00425, EC 3.5.4.25). Catalysed by GTP cyclohydrolase II: ribA (SBA_ch1_05780); 3,4-dihydroxy 2-butanone 4-phosphate synthase / GTP cyclohydrolase II: ribBA (SBA_ch1_07370), SBA_ch1_19440, SBA_ch2_3820.
Step 2: 2,5-Diamino-6-(5-phospho-D-ribosylamino)pyrimidin-4(3H)-one <=> 5-Amino-6-(5'-phosphoribosylamino)uracil. 2,5-Diamino-6-(5-phospho-D-ribosylamino)pyrimidin-4(3H)-one + H2O <=> 5-Amino-6-(5'-phosphoribosylamino)uracil + Ammonia (R03459, EC 3.5.4.26). Catalysed by diaminohydroxyphosphoribosylaminopyrimidine deaminase / 5-amino-6-(5-phosphoribosylamino)uracil reductase: SBA_ch1_07390.
Step 3: 5-Amino-6-(5'-phosphoribosylamino)uracil <=> 5-Amino-6-(5'-phospho-D-ribitylamino)uracil. 5-Amino-6-(5'-phospho-D-ribitylamino)uracil + NADP+ <=> 5-Amino-6-(5'-phosphoribosylamino)uracil + NADPH + H+ (R03458, EC 1.1.1.193). Catalysed by diaminohydroxyphosphoribosylaminopyrimidine deaminase / 5-amino-6-(5-phosphoribosylamino)uracil reductase: SBA_ch1_07390.
Step 4: 5-Amino-6-(5'-phospho-D-ribitylamino)uracil <=> 5-Amino-6-(1-D-ribitylamino)uracil. Reaction R07280. No gene is listed for this step.
Step 5: New starting compound: D-Ribulose 5-phosphate <=> L-3,4-Dihydroxybutan-2-one 4-phosphate. D-Ribulose 5-phosphate <=> L-3,4-Dihydroxybutan-2-one 4-phosphate + Formate (R07281, EC 4.1.99.12). Catalysed by 3,4-dihydroxy 2-butanone 4-phosphate synthase / GTP cyclohydrolase II: ribBA, SBA_ch1_19440, SBA_ch2_3820.
Step 6: 5-Amino-6-(1-D-ribitylamino)uracil + L-3,4-Dihydroxybutan-2-one 4-phosphate <=> 6,7-Dimethyl-8-(D-ribityl)lumazine. 5-Amino-6-(1-D-ribitylamino)uracil + L-3,4-Dihydroxybutan-2-one 4-phosphate <=> 6,7-Dimethyl-8-(D-ribityl)lumazine + 2 H2O + Orthophosphate (R04457, EC 2.5.1.78). Catalysed by 6,7-dimethyl-8-ribityllumazine synthase: ribH (SBA_ch1_07360).
Step 7: 6,7-Dimethyl-8-(D-ribityl)lumazine <=> Riboflavin. 2 6,7-Dimethyl-8-(D-ribityl)lumazine <=> Riboflavin + 5-Amino-6-(1-D-ribitylamino)uracil (R00066, EC 2.5.1.9). Catalysed by riboflavin synthase: SBA_ch1_07380.
Step 8: Riboflavin <=> FMN. ATP + Riboflavin <=> ADP + FMN (R00549, EC 2.7.1.26). Catalysed by riboflavin kinase / FMN adenylyltransferase: SBA_ch1_18370.
Step 9: FMN <=> FAD. ATP + FMN <=> Diphosphate + FAD (R00161, EC 2.7.7.2). Catalysed by riboflavin kinase / FMN adenylyltransferase: SBA_ch1_18370.

C5 isoprenoid biosynthesis, non-mevalonate pathway (module M00096, partly present)
Step 1: D-Glyceraldehyde 3-phosphate + Pyruvate <=> 1-Deoxy-D-xylulose 5-phosphate. Pyruvate + D-Glyceraldehyde 3-phosphate <=> 1-Deoxy-D-xylulose 5-phosphate + CO2 (R05636, EC 2.2.1.7). Catalysed by 1-deoxy-D-xylulose-5-phosphate synthase: dxs (SBA_ch1_18450).
Step 2: 1-Deoxy-D-xylulose 5-phosphate <=> 2-C-Methyl-D-erythritol 4-phosphate. 2-C-Methyl-D-erythritol 4-phosphate + NADP+ <=> 1-Deoxy-D-xylulose 5-phosphate + NADPH + H+ (R05688, EC 1.1.1.267). Catalysed by 1-deoxy-D-xylulose-5-phosphate reductoisomerase: dxr (SBA_ch1_17130).
Step 3: 2-C-Methyl-D-erythritol 4-phosphate <=> 4-(Cytidine 5'-diphospho)-2-C-methyl-D-erythritol. 2-C-Methyl-D-erythritol 4-phosphate + CTP <=> 4-(Cytidine 5'-diphospho)-2-C-methyl-D-erythritol + Diphosphate (R05633, EC 2.7.7.60). Catalysed by 2-C-methyl-D-erythritol 4-phosphate cytidylyltransferase / 2-C-methyl-D-erythritol 2,4-cyclodiphosphate synthase: ispDF (SBA_ch1_23490).
Step 4: 4-(Cytidine 5'-diphospho)-2-C-methyl-D-erythritol <=> 2-Phospho-4-(cytidine 5'-diphospho)-2-C-methyl-D-erythritol. 4-(Cytidine 5'-diphospho)-2-C-methyl-D-erythritol + ATP <=> 2-Phospho-4-(cytidine 5'-diphospho)-2-C-methyl-D-erythritol + ADP (R05634, EC 2.7.1.148). Catalysed by 4-diphosphocytidyl-2-C-methyl-D-erythritol kinase: ispE (SBA_ch1_25070).
Step 5: 2-Phospho-4-(cytidine 5'-diphospho)-2-C-methyl-D-erythritol <=> 2-C-Methyl-D-erythritol 2,4-cyclodiphosphate. 2-Phospho-4-(cytidine 5'-diphospho)-2-C-methyl-D-erythritol <=> 2-C-Methyl-D-erythritol 2,4-cyclodiphosphate + CMP (R05637, EC 4.6.1.12). Catalysed by 2-C-methyl-D-erythritol 4-phosphate cytidylyltransferase / 2-C-methyl-D-erythritol 2,4-cyclodiphosphate synthase: ispDF.
Step 6: 2-C-Methyl-D-erythritol 2,4-cyclodiphosphate <=> 1-Hydroxy-2-methyl-2-butenyl 4-diphosphate. 2-C-Methyl-D-erythritol 2,4-cyclodiphosphate + 2 Reduced ferredoxin <=> 1-Hydroxy-2-methyl-2-butenyl 4-diphosphate + H2O + 2 Oxidized ferredoxin (R08689, EC 1.17.7.1). Catalysed by (E)-4-hydroxy-3-methylbut-2-enyl-diphosphate synthase: ispG (SBA_ch1_05720). Alternatively: 1-Hydroxy-2-methyl-2-butenyl 4-diphosphate + H2O + Oxidized flavodoxin <=> 2-C-Methyl-D-erythritol 2,4-cyclodiphosphate + Reduced flavodoxin (R10859, EC 1.17.7.3). Catalysed by (E)-4-hydroxy-3-methylbut-2-enyl-diphosphate synthase: ispG.
Step 7: 1-Hydroxy-2-methyl-2-butenyl 4-diphosphate <=> Isopentenyl diphosphate. 1-Hydroxy-2-methyl-2-butenyl 4-diphosphate + 2 Reduced ferredoxin + 2 H+ <=> Isopentenyl diphosphate + 2 Oxidized ferredoxin + H2O (R05884, EC 1.17.7.4). Catalysed by 4-hydroxy-3-methylbut-2-en-1-yl diphosphate reductase: ispH1 (SBA_ch1_35260).
Step 8: Isopentenyl diphosphate <=> Dimethylallyl diphosphate. Reaction R01123. No gene is listed for this step.

Lysine biosynthesis, DAP aminotransferase pathway, aspartate => lysine (module M00527, partly present)
Step 1: L-Aspartate <=> 4-Phospho-L-aspartate. Reaction R00480 (SBA_ch1_14940), as in step 1 of module M00018.
Step 2: 4-Phospho-L-aspartate <=> L-Aspartate 4-semialdehyde. Reaction R02291 (asd), as in step 2 of module M00018.
Step 3: L-Aspartate 4-semialdehyde <=> (2S,4S)-4-Hydroxy-2,3,4,5-tetrahydrodipicolinate. L-Aspartate 4-semialdehyde + Pyruvate <=> (2S,4S)-4-Hydroxy-2,3,4,5-tetrahydrodipicolinate + H2O (R10147, EC 4.3.3.7). Catalysed by 4-hydroxy-tetrahydrodipicolinate synthase: dapA (SBA_ch1_03710).
Step 4: (2S,4S)-4-Hydroxy-2,3,4,5-tetrahydrodipicolinate <=> 2,3,4,5-Tetrahydrodipicolinate. 2,3,4,5-Tetrahydrodipicolinate + NAD+ + H2O <=> (2S,4S)-4-Hydroxy-2,3,4,5-tetrahydrodipicolinate + NADH + H+ (R04198, EC 1.17.1.8). Catalysed by 4-hydroxy-tetrahydrodipicolinate reductase: dapB (SBA_ch1_25990). Alternatively: 2,3,4,5-Tetrahydrodipicolinate + NADP+ + H2O <=> (2S,4S)-4-Hydroxy-2,3,4,5-tetrahydrodipicolinate + NADPH + H+ (R04199, EC 1.17.1.8). Catalysed by 4-hydroxy-tetrahydrodipicolinate reductase: dapB.
Step 5: 2,3,4,5-Tetrahydrodipicolinate <=> LL-2,6-Diaminoheptanedioate. Reaction R07613. No gene is listed for this step.
Step 6: LL-2,6-Diaminoheptanedioate <=> meso-2,6-Diaminoheptanedioate (R02735, EC 5.1.1.7). Catalysed by diaminopimelate epimerase: dapF (SBA_ch1_14590).
Step 7: meso-2,6-Diaminoheptanedioate <=> L-Lysine. meso-2,6-Diaminoheptanedioate <=> L-Lysine + CO2 (R00451, EC 4.1.1.20). Catalysed by diaminopimelate decarboxylase: lysA (SBA_ch1_00330), SBA_ch1_32530.

Heme biosynthesis, plants and bacteria, glutamate => heme (module M00121, partly present)
Step 1: L-Glutamate <=> L-Glutamyl-tRNA(Glu). tRNA(Glu) + L-Glutamate + ATP <=> L-Glutamyl-tRNA(Glu) + Diphosphate + AMP (R05578, EC 6.1.1.17). Catalysed by glutamyl-tRNA synthetase: gltX (SBA_ch1_06980), gltX2 (SBA_ch1_23000).
Step 2: L-Glutamyl-tRNA(Glu) <=> (S)-4-Amino-5-oxopentanoate. Reaction R04109. No gene is listed for this step.
Step 3: (S)-4-Amino-5-oxopentanoate <=> 5-Aminolevulinate. Reaction R02272. No gene is listed for this step.
Step 4: 5-Aminolevulinate <=> Porphobilinogen. 2 5-Aminolevulinate <=> Porphobilinogen + 2 H2O (R00036, EC 4.2.1.24). Catalysed by porphobilinogen synthase: SBA_ch1_33330.
Step 5: Porphobilinogen <=> Hydroxymethylbilane. 4 Porphobilinogen + H2O <=> Hydroxymethylbilane + 4 Ammonia (R00084, EC 2.5.1.61). Catalysed by hydroxymethylbilane synthase: hemC (SBA_ch1_07050).
Step 6: Hydroxymethylbilane <=> Uroporphyrinogen III. Hydroxymethylbilane <=> Uroporphyrinogen III + H2O (R03165, EC 4.2.1.75). Catalysed by uroporphyrinogen-III synthase: SBA_ch1_07060.
Step 7: Uroporphyrinogen III <=> Coproporphyrinogen III. Uroporphyrinogen III <=> Coproporphyrinogen III + 4 CO2 (R03197, EC 4.1.1.37). Catalysed by uroporphyrinogen decarboxylase: hemE (SBA_ch1_05650).
Step 8: Coproporphyrinogen III <=> Protoporphyrinogen IX. Coproporphyrinogen III + Oxygen <=> Protoporphyrinogen IX + 2 CO2 + 2 H2O (R03220, EC 1.3.3.3). Catalysed by coproporphyrinogen III oxidase: hemF (SBA_ch1_12480).
Step 9: Protoporphyrinogen IX => Protoporphyrin. Protoporphyrinogen IX + 3 Acceptor <=> Protoporphyrin + 3 Reduced acceptor (R12605, EC 1.3.99.-). Catalysed by protoporphyrinogen IX oxidase: SBA_ch1_05660.
Step 10: Protoporphyrin <=> Heme. Protoporphyrin + Fe2+ <=> Heme + 2 H+ (R00310, EC 4.98.1.1). Catalysed by protoporphyrin/coproporphyrin ferrochelatase: hemH (SBA_ch1_13970).

Ubiquinone biosynthesis, prokaryotes, chorismate (+ polyprenyl-PP) => ubiquinol (module M00117, partly present)
Step 1: Chorismate <=> 4-Hydroxybenzoate. Reaction R01302. No gene is listed for this step.
Step 2: 4-Hydroxybenzoate + all-trans-Polyprenyl diphosphate <=> 4-Hydroxy-3-polyprenylbenzoate. all-trans-Polyprenyl diphosphate + 4-Hydroxybenzoate <=> 4-Hydroxy-3-polyprenylbenzoate + Diphosphate (R05000, EC 2.5.1.39). Catalysed by 4-hydroxybenzoate polyprenyltransferase: ubiA (SBA_ch1_08270).
Step 3: 4-Hydroxy-3-polyprenylbenzoate <=> 2-Polyprenylphenol. Reaction R04985. No gene is listed for this step.
Step 4: 2-Polyprenylphenol <=> 2-Polyprenyl-6-hydroxyphenol. Reaction R08768. No gene is listed for this step.
Step 5: 2-Polyprenyl-6-hydroxyphenol <=> 2-Polyprenyl-6-methoxyphenol. 2-Polyprenyl-6-hydroxyphenol + S-Adenosyl-L-methionine <=> 2-Polyprenyl-6-methoxyphenol + S-Adenosyl-L-homocysteine (R08769, EC 2.1.1.222). Catalysed by 2-polyprenyl-6-hydroxyphenyl methylase / 3-demethylubiquinone-9 3-methyltransferase: ubiG (SBA_ch1_14930).
Step 6: 2-Polyprenyl-6-methoxyphenol <=> 2-Methoxy-6-all-trans-polyprenyl-1,4-benzoquinol. 2-Polyprenyl-6-methoxyphenol + Oxygen <=> 2-Methoxy-6-all-trans-polyprenyl-1,4-benzoquinol + H2O (R12658, EC 1.14.13.-). Catalysed by 2-octaprenyl-6-methoxyphenol hydroxylase: SBA_ch1_09010.
Step 7: 2-Methoxy-6-all-trans-polyprenyl-1,4-benzoquinol <=> 5-Methoxy-2-methyl-3-(all-trans-polyprenyl)benzene-1,4-diol. S-Adenosyl-L-methionine + 2-Methoxy-6-all-trans-polyprenyl-1,4-benzoquinol <=> S-Adenosyl-L-homocysteine + 5-Methoxy-2-methyl-3-(all-trans-polyprenyl)benzene-1,4-diol (R09737, EC 2.1.1.201). Catalysed by demethylmenaquinone methyltransferase / 2-methoxy-6-polyprenyl-1,4-benzoquinol methylase: ubiE (SBA_ch1_12860).
Step 8: 5-Methoxy-2-methyl-3-(all-trans-polyprenyl)benzene-1,4-diol <=> 3-Demethylubiquinol. 5-Methoxy-2-methyl-3-(all-trans-polyprenyl)benzene-1,4-diol + Reduced acceptor + Oxygen <=> 3-Demethylubiquinol + Acceptor + H2O (R12067, EC 1.14.99.60). Catalysed by 3-demethoxyubiquinol 3-hydroxylase: coq7 (SBA_ch1_09310).
Step 9: 3-Demethylubiquinol <=> Ubiquinol. S-Adenosyl-L-methionine + 3-Demethylubiquinol <=> S-Adenosyl-L-homocysteine + Ubiquinol (R12657, EC 2.1.1.64). Catalysed by 2-polyprenyl-6-hydroxyphenyl methylase / 3-demethylubiquinone-9 3-methyltransferase: ubiG.

Siroheme biosynthesis, glutamyl-tRNA => siroheme (module M00846, partly present)
Step 1: L-Glutamyl-tRNA(Glu) <=> (S)-4-Amino-5-oxopentanoate. Reaction R04109. No gene is listed for this step.
Step 2: (S)-4-Amino-5-oxopentanoate <=> 5-Aminolevulinate. Reaction R02272. No gene is listed for this step.
Step 3: 5-Aminolevulinate <=> Porphobilinogen. Reaction R00036 (SBA_ch1_33330), as in step 4 of module M00121.
Step 4: Porphobilinogen <=> Hydroxymethylbilane. Reaction R00084 (hemC), as in step 5 of module M00121.
